One subsystem of Path2Models BMID000000140453, a genome-scale metabolic model of Methanosarcina mazei (strain ATCC BAA-159 / DSM 3647 / Goe1 / Go1 / JCM 11833 / OCM 88): 1 reaction and 1 gene.
The model assigns no subsystems; reactions are grouped by the KEGG pathway of their KEGG reaction, so a group may be only a fragment of its pathway. Arrows are two-way because the pipeline did not curate directions.

1. R05572, EC 3.8.1.-
   H2O + deisopropylatrazine ⇌ H(+) + Cl(-) + 4-amino-6-(ethylamino)-1,3,5-triazin-2-ol  (intracellular)
   Genes: MetaCyc_GCK2_2337_MONOMER

Subsystem: Atrazine degradation